SRR9219897.asm1 (Gibbons-Lab/2021_microbiome_course_data): Galactose metabolism
Organism: an organism or community that the file does not name
6 reactions and 5 genes.
The model file names no subsystems; reactions are grouped by the subsystem or pathway that their identifiers have in BiGG, VMH, KEGG or MetaCyc, so a group may be only a fragment of its pathway.

1. CT6PT
   CTP + D-Tagatose 6-phosphate -> CDP + H+ + D-Tagatose 1,6-biphosphate  (cytosol)
   Genes: k141_76_2

2. Aldose 1-epimerase (galactose), EC 5.1.3.3
   Beta D-Galactose -> D-Galactose  (cytosol)
   Genes: k141_256_42
   Rhea 28675, 28676; MetaNetX MNXR99987

3. Galactose 1 phosphate uridylyltransferase, EC 2.7.7.10, 2.7.7.64
   Alpha-D-Galactose 1-phosphate + H+ + UTP <-> Diphosphate + UDPgalactose  (cytosol)
   Genes: k141_1512_5
   Rhea 14209, 14210; KEGG R00502; MetaNetX MNXR100014

4. IT6PT
   ITP + D-Tagatose 6-phosphate -> H+ + IDP + D-Tagatose 1,6-biphosphate  (cytosol)
   Genes: k141_1511_7

5. Raffinose galactohydrolase, EC 3.2.1.22
   H2O + Raffinose -> D-Galactose + Sucrose  (cytosol)
   Genes: k141_1303_29
   KEGG R01103, R06070; MetaNetX MNXR103419

6. UT6PT
   D-Tagatose 6-phosphate + UTP -> H+ + D-Tagatose 1,6-biphosphate + UDP  (cytosol)
   Genes: k141_76_2